One subsystem of AGORA2 Escherichia coli KTE211, a genome-scale metabolic model of Escherichia coli KTE211, version 2.01: 1138 reactions (part 2 of 5).

211. Glucuronate transport in via proton symport N-(4-Hydroxyphenyl)Propanamide Glucuronide (AM5 Glucuronide), periplasmatic
   N-(4-Hydroxyphenyl)Propanamide Glucuronide (AM5 Glucuronide) [periplasm] + H+ [periplasm] → N-(4-Hydroxyphenyl)Propanamide Glucuronide (AM5 Glucuronide) [cytosol] + H+ [cytosol]

212. beta-glucuronidase reaction product export N-(4-Hydroxyphenyl)Propanamide (AM5), periplasmatic
   N-(4-Hydroxyphenyl)Propanamide (AM5) [cytosol] → N-(4-Hydroxyphenyl)Propanamide (AM5) [periplasm]

213. N-(4-Hydroxyphenyl)Propanamide (AM5) diffusion extracellular to periplasm
   N-(4-Hydroxyphenyl)Propanamide (AM5) [extracellular space] ⇌ N-(4-Hydroxyphenyl)Propanamide (AM5) [periplasm]

214. Desmethylnoralfentanil Glucuronide (AM6 Glucuronide) diffusion extracellular to periplasm
   Desmethylnoralfentanil Glucuronide (AM6 Glucuronide) [extracellular space] ⇌ Desmethylnoralfentanil Glucuronide (AM6 Glucuronide) [periplasm]

215. Glucuronate transport in via proton symport Desmethylnoralfentanil Glucuronide (AM6 Glucuronide), periplasmatic
   Desmethylnoralfentanil Glucuronide (AM6 Glucuronide) [periplasm] + H+ [periplasm] → Desmethylnoralfentanil Glucuronide (AM6 Glucuronide) [cytosol] + H+ [cytosol]

216. beta-glucuronidase reaction product export Desmethylnoralfentanil (AM6), periplasmatic
   Desmethylnoralfentanil (AM6) [cytosol] → Desmethylnoralfentanil (AM6) [periplasm]

217. Desmethylnoralfentanil (AM6) diffusion extracellular to periplasm
   Desmethylnoralfentanil (AM6) [extracellular space] ⇌ Desmethylnoralfentanil (AM6) [periplasm]

218. Carboxylamiodarone Glucuronide (M19) diffusion extracellular to periplasm
   Carboxylamiodarone Glucuronide (M19) [extracellular space] ⇌ Carboxylamiodarone Glucuronide (M19) [periplasm]

219. Glucuronate transport in via proton symport Carboxylamiodarone Glucuronide (M19), periplasmatic
   Carboxylamiodarone Glucuronide (M19) [periplasm] + H+ [periplasm] → Carboxylamiodarone Glucuronide (M19) [cytosol] + H+ [cytosol]

220. beta-glucuronidase reaction product export Carboxylamiodarone (M12), periplasmatic
   Carboxylamiodarone (M12) [cytosol] → Carboxylamiodarone (M12) [periplasm]

221. Carboxylamiodarone (M12) diffusion extracellular to periplasm
   Carboxylamiodarone (M12) [extracellular space] ⇌ Carboxylamiodarone (M12) [periplasm]

222. Amiodarone Glucuronide (M16) diffusion extracellular to periplasm
   Amiodarone Glucuronide (M16) [extracellular space] ⇌ Amiodarone Glucuronide (M16) [periplasm]

223. Glucuronate transport in via proton symport Amiodarone Glucuronide (M16), periplasmatic
   Amiodarone Glucuronide (M16) [periplasm] + H+ [periplasm] → Amiodarone Glucuronide (M16) [cytosol] + H+ [cytosol]

224. beta-glucuronidase reaction product export Amiodarone, periplasmatic
   Amiodarone [cytosol] → Amiodarone [periplasm]

225. Amiodarone diffusion extracellular to periplasm
   Amiodarone [extracellular space] ⇌ Amiodarone [periplasm]

226. Amantadine M6 Glucuronide diffusion extracellular to periplasm
   Amantadine M6 Glucuronide [extracellular space] ⇌ Amantadine M6 Glucuronide [periplasm]

227. Glucuronate transport in via proton symport Amantadine M6 Glucuronide, periplasmatic
   Amantadine M6 Glucuronide [periplasm] + H+ [periplasm] → Amantadine M6 Glucuronide [cytosol] + H+ [cytosol]

228. beta-glucuronidase reaction product export Oxidation Product Of M3 M6, periplasmatic
   Oxidation Product Of M3 M6 [cytosol] → Oxidation Product Of M3 M6 [periplasm]

229. Oxidation Product Of M3 M6 diffusion extracellular to periplasm
   Oxidation Product Of M3 M6 [extracellular space] ⇌ Oxidation Product Of M3 M6 [periplasm]

230. 4-Aminobenzoylglycine Glucuronide diffusion extracellular to periplasm
   4-Aminobenzoylglycine Glucuronide [extracellular space] ⇌ 4-Aminobenzoylglycine Glucuronide [periplasm]

231. Glucuronate transport in via proton symport 4-Aminobenzoylglycine Glucuronide, periplasmatic
   4-Aminobenzoylglycine Glucuronide [periplasm] + H+ [periplasm] → 4-Aminobenzoylglycine Glucuronide [cytosol] + H+ [cytosol]

232. beta-glucuronidase reaction product export 4-Aminobenzoylglycine, periplasmatic
   4-Aminobenzoylglycine [cytosol] → 4-Aminobenzoylglycine [periplasm]

233. 4-Aminobenzoylglycine diffusion extracellular to periplasm
   4-Aminobenzoylglycine [extracellular space] ⇌ 4-Aminobenzoylglycine [periplasm]

234. L-arabinose diffusion extracellular to periplasm
   L-arabinose [extracellular space] ⇌ L-arabinose [periplasm]

235. L-arabinose transport via ABC system, periplasmatic, EC 3.6.3.17
   L-arabinose [periplasm] + ATP [cytosol] + H2O [cytosol] → ADP [cytosol] + L-arabinose [cytosol] + H+ [cytosol] + phosphate [cytosol]

236. Arbutin diffusion extracellular to periplasm
   Arbutin [extracellular space] ⇌ Arbutin [periplasm]

237. arbutin transport via PEP:Pyr PTS, periplasmatic
   Arbutin [periplasm] + Phosphoenolpyruvate [cytosol] → Arbutin 6-phosphate [cytosol] + Pyruvate [cytosol]

238. L-arginine diffusion extracellular to periplasm
   L-arginine [extracellular space] ⇌ L-arginine [periplasm]

239. Y+Lat2 Utilized Transport, periplasmatic
   L-arginine [periplasm] + Ornithine [cytosol] ⇌ L-arginine [cytosol] + Ornithine [periplasm]

240. ornithine transport via ABC system, periplasmatic, EC 3.6.3.21
   ATP [cytosol] + H2O [cytosol] + Ornithine [periplasm] → ADP [cytosol] + H+ [cytosol] + Ornithine [cytosol] + phosphate [cytosol]

241. putrescine/ornithine antiporter, periplasmatic
   Ornithine [cytosol] + Putrescine [periplasm] ⇌ Ornithine [periplasm] + Putrescine [cytosol]

242. Ornithine diffusion extracellular to periplasm
   Ornithine [extracellular space] ⇌ Ornithine [periplasm]

243. putrescine excretion (cytosol to extracellular), periplasmatic
   Putrescine [cytosol] → Putrescine [periplasm]

244. Putrescine-ABC transport, periplasmatic, EC 3.6.3.31
   ATP [cytosol] + H2O [cytosol] + Putrescine [periplasm] → ADP [cytosol] + H+ [cytosol] + phosphate [cytosol] + Putrescine [cytosol]

245. putrescine transport in via proton symport, periplasmatic
   H+ [periplasm] + Putrescine [periplasm] → H+ [cytosol] + Putrescine [cytosol]

246. Putrescine diffusion extracellular to periplasm
   Putrescine [extracellular space] ⇌ Putrescine [periplasm]

247. L-asparagine diffusion extracellular to periplasm
   L-asparagine [extracellular space] ⇌ L-asparagine [periplasm]

248. L-asparagine reversible transport via proton symport, periplasmatic
   L-asparagine [periplasm] + H+ [periplasm] ⇌ L-asparagine [cytosol] + H+ [cytosol]

249. L-aspartate diffusion extracellular to periplasm
   L-aspartate [extracellular space] ⇌ L-aspartate [periplasm]

250. L-aspartate transport via ABC system, periplasmatic, EC 3.6.3.21
   L-aspartate [periplasm] + ATP [cytosol] + H2O [cytosol] → ADP [cytosol] + L-aspartate [cytosol] + H+ [cytosol] + phosphate [cytosol]

251. Aspartate transport via proton symport (2 H) irreversible, periplasmatic
   L-aspartate [periplasm] + 2 H+ [periplasm] → L-aspartate [cytosol] + 2 H+ [cytosol]

252. L-asparate transport via proton symport (3 H), periplasmatic
   L-aspartate [periplasm] + 3 H+ [periplasm] → L-aspartate [cytosol] + 3 H+ [cytosol]

253. beta-glucuronidase reaction product export atorvastatin-acid, periplasmatic
   atorvastatin-acid [cytosol] → atorvastatin-acid [periplasm]

254. atorvastatin-acid diffusion extracellular to periplasm
   atorvastatin-acid [extracellular space] ⇌ atorvastatin-acid [periplasm]

255. atorvastatin-acyl-glucuronide / G2 diffusion extracellular to periplasm
   atorvastatin-acyl-glucuronide / G2 [extracellular space] ⇌ atorvastatin-acyl-glucuronide / G2 [periplasm]

256. Glucuronate transport in via proton symport atorvastatin-acyl-glucuronide / G2, periplasmatic
   atorvastatin-acyl-glucuronide / G2 [periplasm] + H+ [periplasm] → atorvastatin-acyl-glucuronide / G2 [cytosol] + H+ [cytosol]

257. atorvastatin-ether-glucuronide -G1 diffusion extracellular to periplasm
   atorvastatin-ether-glucuronide -G1 [extracellular space] ⇌ atorvastatin-ether-glucuronide -G1 [periplasm]

258. Glucuronate transport in via proton symport atorvastatin-ether-glucuronide -G1, periplasmatic
   atorvastatin-ether-glucuronide -G1 [periplasm] + H+ [periplasm] → atorvastatin-ether-glucuronide -G1 [cytosol] + H+ [cytosol]

259. atorvastatin-lactone-ether-glucuronide / G3 diffusion extracellular to periplasm
   atorvastatin-lactone-ether-glucuronide / G3 [extracellular space] ⇌ atorvastatin-lactone-ether-glucuronide / G3 [periplasm]

260. Glucuronate transport in via proton symport atorvastatin-lactone-ether-glucuronide / G3, periplasmatic
   atorvastatin-lactone-ether-glucuronide / G3 [periplasm] + H+ [periplasm] → atorvastatin-lactone-ether-glucuronide / G3 [cytosol] + H+ [cytosol]

261. beta-glucuronidase reaction product export atorvastatin-lactone, periplasmatic
   atorvastatin-lactone [cytosol] → atorvastatin-lactone [periplasm]

262. atorvastatin-lactone diffusion extracellular to periplasm
   atorvastatin-lactone [extracellular space] ⇌ atorvastatin-lactone [periplasm]

263. Bis-(P-Hydroxy-Phenyl)-Pyridyl-2-Methane Glucuronide diffusion extracellular to periplasm
   Bis-(P-Hydroxy-Phenyl)-Pyridyl-2-Methane Glucuronide [extracellular space] ⇌ Bis-(P-Hydroxy-Phenyl)-Pyridyl-2-Methane Glucuronide [periplasm]

264. Glucuronate transport in via proton symport Bis-(P-Hydroxy-Phenyl)-Pyridyl-2-Methane Glucuronide, periplasmatic
   Bis-(P-Hydroxy-Phenyl)-Pyridyl-2-Methane Glucuronide [periplasm] + H+ [periplasm] → Bis-(P-Hydroxy-Phenyl)-Pyridyl-2-Methane Glucuronide [cytosol] + H+ [cytosol]

265. beta-glucuronidase reaction product export (Bis-(P-Hydroxyphenyl)-Pyridyl-2-Methane, periplasmatic
   (Bis-(P-Hydroxyphenyl)-Pyridyl-2-Methane [cytosol] → (Bis-(P-Hydroxyphenyl)-Pyridyl-2-Methane [periplasm]

266. (Bis-(P-Hydroxyphenyl)-Pyridyl-2-Methane diffusion extracellular to periplasm
   (Bis-(P-Hydroxyphenyl)-Pyridyl-2-Methane [extracellular space] ⇌ (Bis-(P-Hydroxyphenyl)-Pyridyl-2-Methane [periplasm]

267. beta-glucuronidase reaction product export BILR 355, periplasmatic
   BILR 355 [cytosol] → BILR 355 [periplasm]

268. BILR 355 diffusion extracellular to periplasm
   BILR 355 [extracellular space] ⇌ BILR 355 [periplasm]

269. BILR M10 diffusion extracellular to periplasm
   BILR M10 [extracellular space] ⇌ BILR M10 [periplasm]

270. Glucuronate transport in via proton symport BILR M10, periplasmatic
   BILR M10 [periplasm] + H+ [periplasm] → BILR M10 [cytosol] + H+ [cytosol]

271. BILR M12 diffusion extracellular to periplasm
   BILR M12 [extracellular space] ⇌ BILR M12 [periplasm]

272. Glucuronate transport in via proton symport BILR M12, periplasmatic
   BILR M12 [periplasm] + H+ [periplasm] → BILR M12 [cytosol] + H+ [cytosol]

273. beta-glucuronidase reaction product export BILR M14, periplasmatic
   BILR M14 [cytosol] → BILR M14 [periplasm]

274. BILR M14 diffusion extracellular to periplasm
   BILR M14 [extracellular space] ⇌ BILR M14 [periplasm]

275. BILR M15 diffusion extracellular to periplasm
   BILR M15 [extracellular space] ⇌ BILR M15 [periplasm]

276. Glucuronate transport in via proton symport BILR M15, periplasmatic
   BILR M15 [periplasm] + H+ [periplasm] → BILR M15 [cytosol] + H+ [cytosol]

277. BILR M16 diffusion extracellular to periplasm
   BILR M16 [extracellular space] ⇌ BILR M16 [periplasm]

278. Glucuronate transport in via proton symport BILR M16, periplasmatic
   BILR M16 [periplasm] + H+ [periplasm] → BILR M16 [cytosol] + H+ [cytosol]

279. beta-glucuronidase reaction product export BILR M7, periplasmatic
   BILR M7 [cytosol] → BILR M7 [periplasm]

280. BILR M7 diffusion extracellular to periplasm
   BILR M7 [extracellular space] ⇌ BILR M7 [periplasm]

281. Bosentan Glucuronide diffusion extracellular to periplasm
   Bosentan Glucuronide [extracellular space] ⇌ Bosentan Glucuronide [periplasm]

282. Glucuronate transport in via proton symport Bosentan Glucuronide, periplasmatic
   Bosentan Glucuronide [periplasm] + H+ [periplasm] → Bosentan Glucuronide [cytosol] + H+ [cytosol]

283. beta-glucuronidase reaction product export Bosentan, periplasmatic
   Bosentan [cytosol] → Bosentan [periplasm]

284. Bosentan diffusion extracellular to periplasm
   Bosentan [extracellular space] ⇌ Bosentan [periplasm]

285. Biotin diffusion extracellular to periplasm
   Biotin [extracellular space] ⇌ Biotin [periplasm]

286. Biotin uptake via permease (reversible), periplasmatic
   Biotin [periplasm] ⇌ Biotin [cytosol]

287. butanesulfonate diffusion extracellular to periplasm
   butanesulfonate [extracellular space] ⇌ butanesulfonate [periplasm]

288. butanesulfonate transport via ABC system, periplasmatic
   ATP [cytosol] + butanesulfonate [periplasm] + H2O [cytosol] → ADP [cytosol] + butanesulfonate [cytosol] + H+ [cytosol] + phosphate [cytosol]

289. butyrate diffusion extracellular to periplasm
   Butyrate [extracellular space] ⇌ Butyrate [periplasm]

290. Butyrate Transport via Proton Symport, Reversible, periplasmatic
   Butyrate [periplasm] + H+ [periplasm] ⇌ Butyrate [cytosol] + H+ [cytosol]

291. Benzamide transport via proton symport, periplasm
   Benzamide [periplasm] + H+ [periplasm] ⇌ Benzamide [cytosol] + H+ [cytosol]

292. Benzoic Acid Glucuronide diffusion extracellular to periplasm
   Benzoic Acid Glucuronide [extracellular space] ⇌ Benzoic Acid Glucuronide [periplasm]

293. Glucuronate transport in via proton symport Benzoic Acid Glucuronide, periplasmatic
   Benzoic Acid Glucuronide [periplasm] + H+ [periplasm] → Benzoic Acid Glucuronide [cytosol] + H+ [cytosol]

294. beta-glucuronidase reaction product export Benzoate, periplasmatic
   benzoate [cytosol] → benzoate [periplasm]

295. benzoate diffusion extracellular to periplasm
   benzoate [extracellular space] ⇌ benzoate [periplasm]

296. chenodeoxycholate diffusion extracellular to periplasm
   chenodeoxycholate [extracellular space] ⇌ chenodeoxycholate [periplasm]

297. Bile acid transport, chenodeoxycholate, periplasmatic
   chenodeoxycholate [periplasm] + H+ [periplasm] ⇌ chenodeoxycholate [cytosol] + H+ [cytosol]

298. calcium(2+) diffusion extracellular to periplasm, EC 3.6.3.8
   calcium(2+) [extracellular space] ⇌ calcium(2+) [periplasm]

299. Calcium transport via proton antiport, irreversible, periplasmatic
   calcium(2+) [periplasm] + H+ [cytosol] → calcium(2+) [cytosol] + H+ [periplasm]

300. S-carboxy ibuprofen glucuronide diffusion extracellular to periplasm
   S-carboxy ibuprofen glucuronide [extracellular space] ⇌ S-carboxy ibuprofen glucuronide [periplasm]

301. Glucuronate transport in via proton symport (in),S-carboxy ibuprofen glucuronide, periplasmatic
   S-carboxy ibuprofen glucuronide [periplasm] + H+ [periplasm] → S-carboxy ibuprofen glucuronide [cytosol] + H+ [cytosol]

302. beta-glucuronidase reaction product export,S-carboxy ibuprofen, periplasmatic
   S-carboxy ibuprofen [cytosol] → S-carboxy ibuprofen [periplasm]

303. S-carboxy ibuprofen diffusion extracellular to periplasm
   S-carboxy ibuprofen [extracellular space] ⇌ S-carboxy ibuprofen [periplasm]

304. Cob(I)alamin diffusion extracellular to periplasm
   Cob(I)alamin [extracellular space] ⇌ Cob(I)alamin [periplasm]

305. Cob(1)alamin transport via ABC system, periplasmatic, EC 3.6.3.33
   ATP [cytosol] + Cob(I)alamin [periplasm] + H2O [cytosol] → ADP [cytosol] + Cob(I)alamin [cytosol] + H+ [cytosol] + phosphate [cytosol]

306. Cobalamin secretion, periplasmatic
   Cob(I)alamin [cytosol] → Cob(I)alamin [periplasm]

307. Cob(II)alamin diffusion extracellular to periplasm
   Cob(II)alamin [extracellular space] ⇌ Cob(II)alamin [periplasm]

308. Cob(II)alamin transport via ABC system, periplasmatic
   ATP [cytosol] + Cob(II)alamin [periplasm] + H2O [cytosol] → ADP [cytosol] + Cob(II)alamin [cytosol] + H+ [cytosol] + phosphate [cytosol]

309. Carbamazepine Glucuronide diffusion extracellular to periplasm
   Carbamazepine Glucuronide [extracellular space] ⇌ Carbamazepine Glucuronide [periplasm]

310. Glucuronate transport in via proton symport Carbamazepine Glucuronide, periplasmatic
   Carbamazepine Glucuronide [periplasm] + H+ [periplasm] → Carbamazepine Glucuronide [cytosol] + H+ [cytosol]

311. beta-glucuronidase reaction product export Carbamazepine, periplasmatic
   Carbamazepine [cytosol] → Carbamazepine [periplasm]

312. Carbamazepine diffusion extracellular to periplasm
   Carbamazepine [extracellular space] ⇌ Carbamazepine [periplasm]

313. cadmium transport out via ABC system, periplasmatic
   ATP [cytosol] + Cadmium [cytosol] + H2O [cytosol] → ADP [cytosol] + Cadmium [periplasm] + H+ [cytosol] + phosphate [cytosol]

314. Cadmium diffusion extracellular to periplasm
   Cadmium [extracellular space] ⇌ Cadmium [periplasm]

315. CD6168 Glucuronide diffusion extracellular to periplasm
   CD6168 Glucuronide [extracellular space] ⇌ CD6168 Glucuronide [periplasm]

316. Glucuronate transport in via proton symport CD6168 Glucuronide, periplasmatic
   CD6168 Glucuronide [periplasm] + H+ [periplasm] → CD6168 Glucuronide [cytosol] + H+ [cytosol]

317. beta-glucuronidase reaction product export CD6168, periplasmatic
   CD6168 [cytosol] → CD6168 [periplasm]

318. CD6168 diffusion extracellular to periplasm
   CD6168 [extracellular space] ⇌ CD6168 [periplasm]

319. L-cysteinylglycine diffusion extracellular to periplasm
   L-cysteinylglycine [extracellular space] ⇌ L-cysteinylglycine [periplasm]

320. L-cysteinylglycine transport via ABC system, periplasmatic
   ATP [cytosol] + L-cysteinylglycine [periplasm] + H2O [cytosol] → ADP [cytosol] + L-cysteinylglycine [cytosol] + H+ [cytosol] + phosphate [cytosol]

321. Chloramphenicol 3-Glucuronide diffusion extracellular to periplasm
   Chloramphenicol 3-Glucuronide [extracellular space] ⇌ Chloramphenicol 3-Glucuronide [periplasm]

322. Glucuronate transport in via proton symport Chloramphenicol 3-Glucuronide, periplasmatic
   Chloramphenicol 3-Glucuronide [periplasm] + H+ [periplasm] → Chloramphenicol 3-Glucuronide [cytosol] + H+ [cytosol]

323. beta-glucuronidase reaction product export Chloramphenicol, periplasmatic
   Chloramphenicol [cytosol] → Chloramphenicol [periplasm]

324. Chloramphenicol diffusion extracellular to periplasm
   Chloramphenicol [extracellular space] ⇌ Chloramphenicol [periplasm]

325. Cholate diffusion extracellular to periplasm
   Cholate [extracellular space] ⇌ Cholate [periplasm]

326. Bile acid transport, cholate, periplasmatic
   Cholate [periplasm] + H+ [periplasm] ⇌ Cholate [cytosol] + H+ [cytosol]

327. Choline diffusion extracellular to periplasm
   Choline [extracellular space] ⇌ Choline [periplasm]

328. choline transport via proton symport, reversible, periplasmatic
   Choline [periplasm] + H+ [periplasm] ⇌ Choline [cytosol] + H+ [cytosol]

329. Citrate diffusion extracellular to periplasm
   Citrate [extracellular space] ⇌ Citrate [periplasm]

330. Citrate transport via succinate antiport, periplasmatic
   Citrate [periplasm] + Succinate [cytosol] ⇌ Citrate [cytosol] + Succinate [periplasm]

331. succinate transport via proton symport (2 H), periplasmatic
   2 H+ [periplasm] + Succinate [periplasm] → 2 H+ [cytosol] + Succinate [cytosol]

332. Succinate transport via diffusion, periplasmatic
   Succinate [cytosol] ⇌ Succinate [periplasm]

333. Succintate transport via proton symport (3 H), periplasmatic
   3 H+ [periplasm] + Succinate [periplasm] → 3 H+ [cytosol] + Succinate [cytosol]

334. Succinate diffusion extracellular to periplasm
   Succinate [extracellular space] ⇌ Succinate [periplasm]

335. iron (III) dicitrate transport via ABC system, periplasmatic
   ATP [cytosol] + 2 Citrate [periplasm] + Fe3+ [periplasm] + H2O [cytosol] → ADP [cytosol] + 2 Citrate [cytosol] + Fe3+ [cytosol] + H+ [cytosol] + phosphate [cytosol]

336. Carboxycelecoxib Glucuronide diffusion extracellular to periplasm
   Carboxycelecoxib Glucuronide [extracellular space] ⇌ Carboxycelecoxib Glucuronide [periplasm]

337. Glucuronate transport in via proton symport Carboxycelecoxib Glucuronide, periplasmatic
   Carboxycelecoxib Glucuronide [periplasm] + H+ [periplasm] → Carboxycelecoxib Glucuronide [cytosol] + H+ [cytosol]

338. beta-glucuronidase reaction product export Carboxycelecoxib, periplasmatic
   Carboxycelecoxib [cytosol] → Carboxycelecoxib [periplasm]

339. Carboxycelecoxib diffusion extracellular to periplasm
   Carboxycelecoxib [extracellular space] ⇌ Carboxycelecoxib [periplasm]

340. Celecoxib Glucuronide diffusion extracellular to periplasm
   Celecoxib Glucuronide [extracellular space] ⇌ Celecoxib Glucuronide [periplasm]

341. Glucuronate transport in via proton symport Celecoxib Glucuronide, periplasmatic
   Celecoxib Glucuronide [periplasm] + H+ [periplasm] → Celecoxib Glucuronide [cytosol] + H+ [cytosol]

342. beta-glucuronidase reaction product export Celecoxib, periplasmatic
   Celecoxib [cytosol] → Celecoxib [periplasm]

343. Celecoxib diffusion extracellular to periplasm
   Celecoxib [extracellular space] ⇌ Celecoxib [periplasm]

344. beta-glucuronidase reaction product export Clopidogrel Carboxylic Acid, periplasmatic
   Clopidogrel Carboxylic Acid [cytosol] → Clopidogrel Carboxylic Acid [periplasm]

345. Clopidogrel Carboxylic Acid diffusion extracellular to periplasm
   Clopidogrel Carboxylic Acid [extracellular space] ⇌ Clopidogrel Carboxylic Acid [periplasm]

346. Clopidogrel Acyl-Beta-D-Glucuronide diffusion extracellular to periplasm
   Clopidogrel Acyl-Beta-D-Glucuronide [extracellular space] ⇌ Clopidogrel Acyl-Beta-D-Glucuronide [periplasm]

347. Glucuronate transport in via proton symport Clopidogrel Acyl-Beta-D-Glucuronide, periplasmatic
   Clopidogrel Acyl-Beta-D-Glucuronide [periplasm] + H+ [periplasm] → Clopidogrel Acyl-Beta-D-Glucuronide [cytosol] + H+ [cytosol]

348. Chloride diffusion extracellular to periplasm
   Chloride [extracellular space] ⇌ Chloride [periplasm]

349. Major Facilitator(MFS) TCDB:2.A.1.14.6, periplasmatic
   Chloride [periplasm] ⇌ Chloride [cytosol]

350. carbon dioxide diffusion extracellular to periplasm
   CO2 [extracellular space] ⇌ CO2 [periplasm]

351. CO2 Transporter via Diffusion, periplasmatic
   CO2 [periplasm] ⇌ CO2 [cytosol]

352. Co2+ diffusion extracellular to periplasm
   Co2+ [extracellular space] ⇌ Co2+ [periplasm]

353. cobalt transport in/out via permease (no H+), periplasmatic
   Co2+ [cytosol] ⇌ Co2+ [periplasm]

354. L-Carnitine diffusion extracellular to periplasm
   L-Carnitine [extracellular space] ⇌ L-Carnitine [periplasm]

355. Carnitine/butyrobetaine antiporter, periplasmatic
   L-Carnitine [periplasm] + gamma-butyrobetaine [cytosol] ⇌ L-Carnitine [cytosol] + gamma-butyrobetaine [periplasm]

356. gamma-butyrobetaine diffusion extracellular to periplasm
   gamma-butyrobetaine [extracellular space] ⇌ gamma-butyrobetaine [periplasm]

357. beta-glucuronidase reaction product export cerivastatin-M1, periplasmatic
   cerivastatin-M1 [cytosol] → cerivastatin-M1 [periplasm]

358. cerivastatin-M1 diffusion extracellular to periplasm
   cerivastatin-M1 [extracellular space] ⇌ cerivastatin-M1 [periplasm]

359. beta-glucuronidase reaction product export cerivastatin-M23, periplasmatic
   cerivastatin-M23 [cytosol] → cerivastatin-M23 [periplasm]

360. cerivastatin-M23 diffusion extracellular to periplasm
   cerivastatin-M23 [extracellular space] ⇌ cerivastatin-M23 [periplasm]

361. cytosine diffusion extracellular to periplasm
   cytosine [extracellular space] ⇌ cytosine [periplasm]

362. cytosine transport in via proton symport, periplasmatic
   cytosine [periplasm] + H+ [periplasm] → cytosine [cytosol] + H+ [cytosol]

363. crotonobetaine diffusion extracellular to periplasm
   crotonobetaine [extracellular space] ⇌ crotonobetaine [periplasm]

364. Crotonobetaine transport, periplasmatic
   crotonobetaine [cytosol] → crotonobetaine [periplasm]

365. Cu2+ diffusion extracellular to periplasm
   Cu2+ [extracellular space] ⇌ Cu2+ [periplasm]

366. Copper transport via ABC system, periplasmatic
   ATP [cytosol] + Cu2+ [periplasm] + H2O [cytosol] → ADP [cytosol] + Cu2+ [cytosol] + H+ [cytosol] + phosphate [cytosol]

367. Copper export via ATPase, periplasmatic
   ATP [cytosol] + Cu2+ [cytosol] + H2O [cytosol] → ADP [cytosol] + Cu2+ [periplasm] + H+ [cytosol] + phosphate [cytosol]

368. cerivastatin-M1-glucuronide diffusion extracellular to periplasm
   cerivastatin-M1-glucuronide [extracellular space] ⇌ cerivastatin-M1-glucuronide [periplasm]

369. Glucuronate transport in via proton symport cerivastatin-M1-glucuronide, periplasmatic
   cerivastatin-M1-glucuronide [periplasm] + H+ [periplasm] → cerivastatin-M1-glucuronide [cytosol] + H+ [cytosol]

370. cerivastatin-M23-glucuronide diffusion extracellular to periplasm
   cerivastatin-M23-glucuronide [extracellular space] ⇌ cerivastatin-M23-glucuronide [periplasm]

371. Glucuronate transport in via proton symport cerivastatin-M23-glucuronide, periplasmatic
   cerivastatin-M23-glucuronide [periplasm] + H+ [periplasm] → cerivastatin-M23-glucuronide [cytosol] + H+ [cytosol]

372. Cytidine diffusion extracellular to periplasm
   Cytidine [extracellular space] ⇌ Cytidine [periplasm]

373. Cytidine Transport in via Proton Symport, Reversible, periplasmatic
   Cytidine [periplasm] + H+ [periplasm] ⇌ Cytidine [cytosol] + H+ [cytosol]

374. Deaminated Amiodarone Glucuronide (M14) diffusion extracellular to periplasm
   Deaminated Amiodarone Glucuronide (M14) [extracellular space] ⇌ Deaminated Amiodarone Glucuronide (M14) [periplasm]

375. Glucuronate transport in via proton symport Deaminated Amiodarone Glucuronide (M14), periplasmatic
   Deaminated Amiodarone Glucuronide (M14) [periplasm] + H+ [periplasm] → Deaminated Amiodarone Glucuronide (M14) [cytosol] + H+ [cytosol]

376. beta-glucuronidase reaction product export Deaminated Amiodarone (M5), periplasmatic
   Deaminated Amiodarone (M5) [cytosol] → Deaminated Amiodarone (M5) [periplasm]

377. Deaminated Amiodarone (M5) diffusion extracellular to periplasm
   Deaminated Amiodarone (M5) [extracellular space] ⇌ Deaminated Amiodarone (M5) [periplasm]

378. 2-deoxyadenosine diffusion extracellular to periplasm
   2-deoxyadenosine [extracellular space] ⇌ 2-deoxyadenosine [periplasm]

379. deoxyadenosine transport in via proton symport reversible, periplasmatic
   2-deoxyadenosine [periplasm] + H+ [periplasm] ⇌ 2-deoxyadenosine [cytosol] + H+ [cytosol]

380. Diclofenac Acyl Glucuronide diffusion extracellular to periplasm
   Diclofenac Acyl Glucuronide [extracellular space] ⇌ Diclofenac Acyl Glucuronide [periplasm]

381. Glucuronate transport in via proton symport Diclofenac Acyl Glucuronide, periplasmatic
   Diclofenac Acyl Glucuronide [periplasm] + H+ [periplasm] → Diclofenac Acyl Glucuronide [cytosol] + H+ [cytosol]

382. beta-glucuronidase reaction product export Diclofenac, periplasmatic
   Diclofenac [cytosol] → Diclofenac [periplasm]

383. Diclofenac diffusion extracellular to periplasm
   Diclofenac [extracellular space] ⇌ Diclofenac [periplasm]

384. deoxycholic acid diffusion extracellular to periplasm
   deoxycholic acid [extracellular space] ⇌ deoxycholic acid [periplasm]

385. Deoxycytidine diffusion extracellular to periplasm
   Deoxycytidine [extracellular space] ⇌ Deoxycytidine [periplasm]

386. deoxycytidine transport in via proton symport reversible, periplasmatic
   Deoxycytidine [periplasm] + H+ [periplasm] ⇌ Deoxycytidine [cytosol] + H+ [cytosol]

387. Di-N-Desethylamiodarone Glucuronide Conjugate (DDEA_Glc)  diffusion extracellular to periplasm
   Di-N-Desethylamiodarone Glucuronide Conjugate (DDEA_Glc) [extracellular space] ⇌ Di-N-Desethylamiodarone Glucuronide Conjugate (DDEA_Glc) [periplasm]

388. Glucuronate transport in via proton symport Di-N-Desethylamiodarone Glucuronide Conjugate (DDEA_Glc), periplasmatic
   Di-N-Desethylamiodarone Glucuronide Conjugate (DDEA_Glc) [periplasm] + H+ [periplasm] → Di-N-Desethylamiodarone Glucuronide Conjugate (DDEA_Glc) [cytosol] + H+ [cytosol]

389. beta-glucuronidase reaction product export Di-N-Desethylamiodarone (DDEA), periplasmatic
   Di-N-Desethylamiodarone (DDEA) [cytosol] → Di-N-Desethylamiodarone (DDEA) [periplasm]

390. Di-N-Desethylamiodarone (DDEA)  diffusion extracellular to periplasm
   Di-N-Desethylamiodarone (DDEA) [extracellular space] ⇌ Di-N-Desethylamiodarone (DDEA) [periplasm]

391. Desmethylastemozole Glucuronide diffusion extracellular to periplasm
   Desmethylastemozole Glucuronide [extracellular space] ⇌ Desmethylastemozole Glucuronide [periplasm]

392. Glucuronate transport in via proton symport Desmethylastemozole Glucuronide, periplasmatic
   Desmethylastemozole Glucuronide [periplasm] + H+ [periplasm] → Desmethylastemozole Glucuronide [cytosol] + H+ [cytosol]

393. beta-glucuronidase reaction product export Desmethylastemizole, periplasmatic
   Desmethylastemizole [cytosol] → Desmethylastemizole [periplasm]

394. Desmethylastemizole diffusion extracellular to periplasm
   Desmethylastemizole [extracellular space] ⇌ Desmethylastemizole [periplasm]

395. Gemcitabine diffusion extracellular to periplasm
   Gemcitabine [extracellular space] ⇌ Gemcitabine [periplasm]

396. Cytidine Deaminase (Gemcitabine), periplasmatic
   Gemcitabine + H2O + H+ → 2,2-Difluorodeoxyuridine + Ammonium  (periplasm)

397. 2,2-Difluorodeoxyuridine diffusion extracellular to periplasm
   2,2-Difluorodeoxyuridine [extracellular space] ⇌ 2,2-Difluorodeoxyuridine [periplasm]

398. glycochenodeoxycholate diffusion extracellular to periplasm
   glycochenodeoxycholate [extracellular space] ⇌ glycochenodeoxycholate [periplasm]

399. Deoxyguanosine diffusion extracellular to periplasm
   Deoxyguanosine [extracellular space] ⇌ Deoxyguanosine [periplasm]

400. deoxyguanosine transport in via proton symport, periplasmatic
   Deoxyguanosine [periplasm] + H+ [periplasm] → Deoxyguanosine [cytosol] + H+ [cytosol]

401. 5,6-Dihydro-5-fluorouracil diffusion extracellular to periplasm
   5,6-Dihydro-5-fluorouracil [extracellular space] ⇌ 5,6-Dihydro-5-fluorouracil [periplasm]

402. 5,6-Dihydro 5-Fluoro Uracil Transport via Faciliated Diffusion, periplasmatic
   5,6-Dihydro-5-fluorouracil [periplasm] ⇌ 5,6-Dihydro-5-fluorouracil [cytosol]

403. 2,3-dihydroxicinnamic acid diffusion extracellular to periplasm
   2,3-dihydroxicinnamic acid [extracellular space] ⇌ 2,3-dihydroxicinnamic acid [periplasm]

404. 2,3-dihydroxicinnamic acid transport in via proton symport reversible, periplasmatic
   2,3-dihydroxicinnamic acid [periplasm] + H+ [periplasm] ⇌ 2,3-dihydroxicinnamic acid [cytosol] + H+ [cytosol]

405. 3-(2,3-Dihydroxyphenyl)propanoate diffusion extracellular to periplasm
   3-(2,3-Dihydroxyphenyl)propanoate [extracellular space] ⇌ 3-(2,3-Dihydroxyphenyl)propanoate [periplasm]

406. 3-(2,3-Dihydroxyphenyl)propanoate transport in via proton symport reversible, periplasmatic
   3-(2,3-Dihydroxyphenyl)propanoate [periplasm] + H+ [periplasm] ⇌ 3-(2,3-Dihydroxyphenyl)propanoate [cytosol] + H+ [cytosol]

407. Digoxin 16-Glucuronide diffusion extracellular to periplasm
   Digoxin 16-Glucuronide [extracellular space] ⇌ Digoxin 16-Glucuronide [periplasm]

408. Glucuronate transport in via proton symport Digoxin 16-Glucuronide, periplasmatic
   Digoxin 16-Glucuronide [periplasm] + H+ [periplasm] → Digoxin 16-Glucuronide [cytosol] + H+ [cytosol]

409. beta-glucuronidase reaction product export Digoxin, periplasmatic
   Digoxin [cytosol] → Digoxin [periplasm]

410. Digoxin diffusion extracellular to periplasm
   Digoxin [extracellular space] ⇌ Digoxin [periplasm]

411. Deoxyinosine diffusion extracellular to periplasm
   Deoxyinosine [extracellular space] ⇌ Deoxyinosine [periplasm]

412. deoxyinosine transport in via proton symport, periplasmatic
   Deoxyinosine [periplasm] + H+ [periplasm] → Deoxyinosine [cytosol] + H+ [cytosol]

413. Deleobuvir Glucuronide diffusion extracellular to periplasm
   Deleobuvir Glucuronide [extracellular space] ⇌ Deleobuvir Glucuronide [periplasm]

414. Glucuronate transport in via proton symport Deleobuvir Glucuronide, periplasmatic
   Deleobuvir Glucuronide [periplasm] + H+ [periplasm] → Deleobuvir Glucuronide [cytosol] + H+ [cytosol]

415. beta-glucuronidase reaction product export Deleobuvir, periplasmatic
   Deleobuvir [cytosol] → Deleobuvir [periplasm]

416. Deleobuvir diffusion extracellular to periplasm
   Deleobuvir [extracellular space] ⇌ Deleobuvir [periplasm]

417. Dimethylamine diffusion extracellular to periplasm
   Dimethylamine [extracellular space] ⇌ Dimethylamine [periplasm]

418. Dimethylamine transport via proton symport, reversible, periplasmatic
   Dimethylamine [periplasm] + H+ [periplasm] ⇌ Dimethylamine [cytosol] + H+ [cytosol]

419. Dimethyl sulfoxide diffusion extracellular to periplasm
   Dimethyl sulfoxide [extracellular space] ⇌ Dimethyl sulfoxide [periplasm]

420. Dimethyl sulfide diffusion extracellular to periplasm
   Dimethyl sulfide [extracellular space] ⇌ Dimethyl sulfide [periplasm]

421. beta-glucuronidase reaction product export 5-O-Desmethyl Donepezil, periplasmatic
   5-O-Desmethyl Donepezil [cytosol] → 5-O-Desmethyl Donepezil [periplasm]

422. 5-O-Desmethyl Donepezil diffusion extracellular to periplasm
   5-O-Desmethyl Donepezil [extracellular space] ⇌ 5-O-Desmethyl Donepezil [periplasm]

423. beta-glucuronidase reaction product export 6-O-Desmethyldonepezil, periplasmatic
   6-O-Desmethyldonepezil [cytosol] → 6-O-Desmethyldonepezil [periplasm]

424. 6-O-Desmethyldonepezil diffusion extracellular to periplasm
   6-O-Desmethyldonepezil [extracellular space] ⇌ 6-O-Desmethyldonepezil [periplasm]

425. Donepezil Metabolite M11 diffusion extracellular to periplasm
   Donepezil Metabolite M11 [extracellular space] ⇌ Donepezil Metabolite M11 [periplasm]

426. Glucuronate transport in via proton symport Donepezil Metabolite M11, periplasmatic
   Donepezil Metabolite M11 [periplasm] + H+ [periplasm] → Donepezil Metabolite M11 [cytosol] + H+ [cytosol]

427. Donepezil Metabolite M12 diffusion extracellular to periplasm
   Donepezil Metabolite M12 [extracellular space] ⇌ Donepezil Metabolite M12 [periplasm]

428. Glucuronate transport in via proton symport Donepezil Metabolite M12, periplasmatic
   Donepezil Metabolite M12 [periplasm] + H+ [periplasm] → Donepezil Metabolite M12 [cytosol] + H+ [cytosol]

429. Donepezil Metabolite M13 diffusion extracellular to periplasm
   Donepezil Metabolite M13 [extracellular space] ⇌ Donepezil Metabolite M13 [periplasm]

430. Glucuronate transport in via proton symport Donepezil Metabolite M13, periplasmatic
   Donepezil Metabolite M13 [periplasm] + H+ [periplasm] → Donepezil Metabolite M13 [cytosol] + H+ [cytosol]

431. Donepezil Metabolite M14 diffusion extracellular to periplasm
   Donepezil Metabolite M14 [extracellular space] ⇌ Donepezil Metabolite M14 [periplasm]

432. Glucuronate transport in via proton symport Donepezil Metabolite M14, periplasmatic
   Donepezil Metabolite M14 [periplasm] + H+ [periplasm] → Donepezil Metabolite M14 [cytosol] + H+ [cytosol]

433. beta-glucuronidase reaction product export Donepezil Metabolite M9, periplasmatic
   Donepezil Metabolite M9 [cytosol] → Donepezil Metabolite M9 [periplasm]

434. Donepezil Metabolite M9 diffusion extracellular to periplasm
   Donepezil Metabolite M9 [extracellular space] ⇌ Donepezil Metabolite M9 [periplasm]

435. Etravarine Dihydroxylated Glucuronide diffusion extracellular to periplasm
   Etravarine Dihydroxylated Glucuronide [extracellular space] ⇌ Etravarine Dihydroxylated Glucuronide [periplasm]

436. Glucuronate transport in via proton symport Etravarine Dihydroxylated Glucuronide, periplasmatic
   Etravarine Dihydroxylated Glucuronide [periplasm] + H+ [periplasm] → Etravarine Dihydroxylated Glucuronide [cytosol] + H+ [cytosol]

437. beta-glucuronidase reaction product export Etravarine Dihydroxylated (M4  M5  M6), periplasmatic
   Etravarine Dihydroxylated (M4, M5, M6) [cytosol] → Etravarine Dihydroxylated (M4, M5, M6) [periplasm]

438. Etravarine Dihydroxylated (M4, M5, M6) diffusion extracellular to periplasm
   Etravarine Dihydroxylated (M4, M5, M6) [extracellular space] ⇌ Etravarine Dihydroxylated (M4, M5, M6) [periplasm]

439. Dihydroxyvoriconazole Glucuronide diffusion extracellular to periplasm
   Dihydroxyvoriconazole Glucuronide [extracellular space] ⇌ Dihydroxyvoriconazole Glucuronide [periplasm]

440. Glucuronate transport in via proton symport Dihydroxyvoriconazole Glucuronide, periplasmatic
   Dihydroxyvoriconazole Glucuronide [periplasm] + H+ [periplasm] → Dihydroxyvoriconazole Glucuronide [cytosol] + H+ [cytosol]

441. beta-glucuronidase reaction product export Dihydroxyvoriconazole, periplasmatic
   Dihydroxyvoriconazole [cytosol] → Dihydroxyvoriconazole [periplasm]

442. Dihydroxyvoriconazole diffusion extracellular to periplasm
   Dihydroxyvoriconazole [extracellular space] ⇌ Dihydroxyvoriconazole [periplasm]

443. 2-deoxy-D-ribose diffusion extracellular to periplasm
   2-deoxy-D-ribose [extracellular space] ⇌ 2-deoxy-D-ribose [periplasm]

444. Deoxyribose transport via ABC system, periplasmatic
   ATP [cytosol] + 2-deoxy-D-ribose [periplasm] + H2O [cytosol] → ADP [cytosol] + 2-deoxy-D-ribose [cytosol] + H+ [cytosol] + phosphate [cytosol]

Subsystem: Transport, periplasmatic